Andres (Talon-Jost/SynCom): TCA cycle VI (Helicobacter)
Organism: an organism or community that the file does not name
27 reactions and 13 genes.

1. (S)-Malate:oxygen oxidoreductase (rxn00264_c0), EC 1.1.5.4, 1.1.3.3
   O2 + L-Malate → H2O2 + Oxaloacetate  (cytosol)
   Genes: gnl_DSMZ_unitig_0_quiver_consensus_2439536_2441149 or gnl_DSMZ_unitig_0_quiver_consensus_5888061_5889524

2. acetyl-CoA:oxaloacetate C-acetyltransferase (thioester-hydrolysing) (rxn00256_c0), EC 2.3.3.3, 2.3.3.16, 2.3.3.1, 4.1.3.7
   H2O + Acetyl-CoA + Oxaloacetate → H+ + CoA + Citrate  (cytosol)
   Genes: gnl_DSMZ_unitig_0_quiver_consensus_2026772_2027866

3. citrate hydroxymutase (rxn00973_c0), EC 4.2.1.3, 4.2.1.4
   Citrate ⇌ Isocitrate  (cytosol)
   Genes: gnl_DSMZ_unitig_0_quiver_consensus_2027995_2030502

4. Isocitrate:NADP+ oxidoreductase (decarboxylating) (rxn00198_c0), EC 1.1.1.42
   NADP + Isocitrate → CO2 + 2-Oxoglutarate + NADPH  (cytosol)
   Genes: gnl_DSMZ_unitig_0_quiver_consensus_4513080_4511827 or gnl_DSMZ_unitig_0_quiver_consensus_4513599_4515773

5. 2-oxoglutarate synthase (rxn31312_c0), EC 1.2.7.3, 1.2.7.9
   H+ + CO2 + Succinyl-CoA + 2 Reducedferredoxin ⇌ 2-Oxoglutarate + CoA + 2 Oxidizedferredoxin  (cytosol)

6. Isocitrate:NADP+ oxidoreductase (decarboxylating) (rxn01387_c0), EC 1.1.1.42
   NADP + Isocitrate ⇌ H+ + NADPH + Oxalosuccinate  (cytosol)
   Genes: gnl_DSMZ_unitig_0_quiver_consensus_4513080_4511827 or gnl_DSMZ_unitig_0_quiver_consensus_4513599_4515773

7. oxalosuccinate carboxy-lyase (2-oxoglutarate-forming) (rxn00199_c0), EC 1.1.1.42
   H+ + Oxalosuccinate → CO2 + 2-Oxoglutarate  (cytosol)
   Genes: gnl_DSMZ_unitig_0_quiver_consensus_4513080_4511827 or gnl_DSMZ_unitig_0_quiver_consensus_4513599_4515773

8. Isocitrate:NADP+ oxidoreductase (rxn15278_c0), EC 1.1.1.42
   NADP + D-threo-Isocitric acid ⇌ H+ + NADPH + Oxalosuccinate  (cytosol)
   Genes: gnl_DSMZ_unitig_0_quiver_consensus_4513080_4511827 or gnl_DSMZ_unitig_0_quiver_consensus_4513599_4515773

9. Isocitrate:NADP+ oxidoreductase (rxn15279_c0), EC 1.1.1.42
   NADP + D-erythro-Isocitric acid ⇌ H+ + NADPH + Oxalosuccinate  (cytosol)
   Genes: gnl_DSMZ_unitig_0_quiver_consensus_4513080_4511827 or gnl_DSMZ_unitig_0_quiver_consensus_4513599_4515773

10. isocitrate hydro-lyase (cis-aconitate-forming) (rxn01388_c0), EC 4.2.1.3, 4.2.1.4
   Isocitrate ⇌ H2O + cis-Aconitate  (cytosol)
   Genes: gnl_DSMZ_unitig_0_quiver_consensus_2027995_2030502

11. citrate hydro-lyase (cis-aconitate-forming) (rxn00974_c0), EC 4.2.1.3, 4.2.1.4
   Citrate ⇌ H2O + cis-Aconitate  (cytosol)
   Genes: gnl_DSMZ_unitig_0_quiver_consensus_2027995_2030502

12. isocitrate hydro-lyase (cis-aconitate-forming) (rxn15280_c0), EC 4.2.1.3, 4.2.1.4
   D-threo-Isocitric acid ⇌ H2O + cis-Aconitate  (cytosol)
   Genes: gnl_DSMZ_unitig_0_quiver_consensus_2027995_2030502

13. isocitrate hydro-lyase (cis-aconitate-forming) (rxn15281_c0), EC 4.2.1.3, 4.2.1.4
   D-erythro-Isocitric acid ⇌ H2O + cis-Aconitate  (cytosol)
   Genes: gnl_DSMZ_unitig_0_quiver_consensus_2027995_2030502

14. citrate hydroxymutase (rxn15171_c0), EC 4.2.1.3, 4.2.1.4
   Citrate ⇌ D-threo-Isocitric acid  (cytosol)
   Genes: gnl_DSMZ_unitig_0_quiver_consensus_2027995_2030502

15. Isocitrate:NADP+ oxidoreductase (decarboxylating) (rxn15022_c0), EC 1.1.1.42
   NADP + D-threo-Isocitric acid → CO2 + 2-Oxoglutarate + NADPH  (cytosol)
   Genes: gnl_DSMZ_unitig_0_quiver_consensus_4513080_4511827 or gnl_DSMZ_unitig_0_quiver_consensus_4513599_4515773

16. citrate hydroxymutase (rxn15172_c0), EC 4.2.1.3, 4.2.1.4
   Citrate ⇌ D-erythro-Isocitric acid  (cytosol)
   Genes: gnl_DSMZ_unitig_0_quiver_consensus_2027995_2030502

17. Isocitrate:NADP+ oxidoreductase (decarboxylating) (rxn15023_c0), EC 1.1.1.42
   NADP + D-erythro-Isocitric acid → CO2 + 2-Oxoglutarate + NADPH  (cytosol)
   Genes: gnl_DSMZ_unitig_0_quiver_consensus_4513080_4511827 or gnl_DSMZ_unitig_0_quiver_consensus_4513599_4515773

18. (S)-malate hydro-lyase (fumarate-forming) (rxn00799_c0), EC 4.2.1.2
   L-Malate ⇌ H2O + Fumarate  (cytosol)
   Genes: gnl_DSMZ_unitig_0_quiver_consensus_1055339_1056694 or gnl_DSMZ_unitig_0_quiver_consensus_4995186_4996556 or gnl_DSMZ_unitig_0_quiver_consensus_5563917_5565257 or gnl_DSMZ_unitig_0_quiver_consensus_6948567_6949952

19. fumarate reductase (rxn08527_c0), EC 1.3.5.1
   Fumarate + Menaquinol 8 → Succinate + Menaquinone 8  (cytosol)
   Genes: gnl_DSMZ_unitig_0_quiver_consensus_1882516_1882881 or gnl_DSMZ_unitig_0_quiver_consensus_1882894_1884657 or gnl_DSMZ_unitig_0_quiver_consensus_1884676_1885365

20. fumarate reductase complex (i.e. FRD, involved in anaerobic respiration, repressed in aerobic respiration) (rxn09272_c0), EC 1.3.5.1
   Succinate + Ubiquinone-8 → Fumarate + Ubiquinol-8  (cytosol)
   Genes: gnl_DSMZ_unitig_0_quiver_consensus_1882516_1882881 or gnl_DSMZ_unitig_0_quiver_consensus_1882894_1884657 or gnl_DSMZ_unitig_0_quiver_consensus_1884676_1885365

21. fumarate reductase (rxn08528_c0), EC 1.3.5.1
   Fumarate + 2-Demethylmenaquinol 8 → Succinate + 2-Demethylmenaquinone 8  (cytosol)
   Genes: gnl_DSMZ_unitig_0_quiver_consensus_1882516_1882881 or gnl_DSMZ_unitig_0_quiver_consensus_1882894_1884657 or gnl_DSMZ_unitig_0_quiver_consensus_1884676_1885365

22. Succinic dehydrogenase (rxn09417_c0), EC 1.3.5.1
   Succinate + Ubiquinone-6 → Fumarate + Ubiquinol-6  (cytosol)
   Genes: gnl_DSMZ_unitig_0_quiver_consensus_1882516_1882881 or gnl_DSMZ_unitig_0_quiver_consensus_1882894_1884657 or gnl_DSMZ_unitig_0_quiver_consensus_1884676_1885365

23. succinate dehydrogenase (menaquinol 7:0 proton) (rxn13706_c0), EC 1.3.5.1
   Fumarate [cytosol] + mql7 [extracellular space] ⇌ Succinate [cytosol] + Menaquinone 7 [extracellular space]
   Genes: gnl_DSMZ_unitig_0_quiver_consensus_1882516_1882881 or gnl_DSMZ_unitig_0_quiver_consensus_1882894_1884657 or gnl_DSMZ_unitig_0_quiver_consensus_1884676_1885365

24. succinate dehydrogenase (methylmenaquinol 7: 0proton) (rxn13707_c0), EC 1.3.5.1
   Fumarate [cytosol] + methymenaquinol 7 [extracellular space] → Succinate [cytosol] + methylmenaquinone 7 [extracellular space]
   Genes: gnl_DSMZ_unitig_0_quiver_consensus_1882516_1882881 or gnl_DSMZ_unitig_0_quiver_consensus_1882894_1884657 or gnl_DSMZ_unitig_0_quiver_consensus_1884676_1885365

25. Malate dehydrogenase (menaquinone 8 as acceptor) (rxn08901_c0), EC 1.1.5.4, 1.1.3.3
   L-Malate + Menaquinone 8 → Oxaloacetate + Menaquinol 8  (cytosol)
   Genes: gnl_DSMZ_unitig_0_quiver_consensus_2439536_2441149 or gnl_DSMZ_unitig_0_quiver_consensus_5888061_5889524

26. FAD-dependent malate dehydrogenase (rxn08900_c0), EC 1.1.5.4, 1.1.3.3
   L-Malate + Ubiquinone-8 → Oxaloacetate + Ubiquinol-8  (cytosol)
   Genes: gnl_DSMZ_unitig_0_quiver_consensus_2439536_2441149 or gnl_DSMZ_unitig_0_quiver_consensus_5888061_5889524

27. MDH4 (rxn10985_c0), EC 1.1.5.4, 1.1.3.3
   L-Malate + Menaquinone6 → Oxaloacetate + Menaquinol6  (cytosol)
   Genes: gnl_DSMZ_unitig_0_quiver_consensus_2439536_2441149 or gnl_DSMZ_unitig_0_quiver_consensus_5888061_5889524

Genes: gnl_DSMZ_unitig_0_quiver_consensus_4513080_4511827, gnl_DSMZ_unitig_0_quiver_consensus_4513599_4515773, gnl_DSMZ_unitig_0_quiver_consensus_2026772_2027866, gnl_DSMZ_unitig_0_quiver_consensus_2439536_2441149, gnl_DSMZ_unitig_0_quiver_consensus_5888061_5889524, gnl_DSMZ_unitig_0_quiver_consensus_1055339_1056694, gnl_DSMZ_unitig_0_quiver_consensus_4995186_4996556, gnl_DSMZ_unitig_0_quiver_consensus_5563917_5565257, gnl_DSMZ_unitig_0_quiver_consensus_6948567_6949952, gnl_DSMZ_unitig_0_quiver_consensus_2027995_2030502, gnl_DSMZ_unitig_0_quiver_consensus_1882516_1882881, gnl_DSMZ_unitig_0_quiver_consensus_1882894_1884657, gnl_DSMZ_unitig_0_quiver_consensus_1884676_1885365